Amino acids and related molecules in an organism or community that the file does not name
Subsystem of SRR9206332.asm1 (Gibbons-Lab/2021_microbiome_course_data), a genome-scale metabolic model of an organism or community that the file does not name. It holds 13 reactions and 12 genes.
The model file names no subsystems; reactions are grouped by the subsystem or pathway that their identifiers have in BiGG, VMH, KEGG or MetaCyc, so a group may be only a fragment of its pathway.

1. Dihydroxy acid dehydratase  2 3 dihydroxy 3 methylpentanoate (DHAD3)
   (R)-2,3-Dihydroxy-3-methylpentanoate -> R 2 Oxo 3 methylpentanoate + H2O  (cytosol)
   Genes: k141_68_31

2. Isoleucine dehydrogenase (ILEDHr), EC 1.4.1.20, 1.4.1.9
   H2O + L-Isoleucine + NAD+ <-> R 2 Oxo 3 methylpentanoate + H+ + NADH + Ammonium  (cytosol)

3. Imidazole glycerol 3 phosphate synthase (IG3PS_1), EC 2.4.2.-, 4.1.3.-
   L-Glutamine + 5-[(5-phospho-1-deoxyribulos-1-ylamino)methylideneamino]-1-(5-phosphoribosyl)imidazole-4-carboxamide -> 5-Amino-1-(5-Phospho-D-ribosyl)imidazole-4-carboxamide + D-erythro-1-(Imidazol-4-yl)glycerol 3-phosphate + L-Glutamate + H+  (cytosol)
   Genes: k141_41_34 or (k141_41_32 and k141_41_34)

4. Imidazoleglycerol phosphate dehydratase (IGPDH_1), EC 4.2.1.19
   D-erythro-1-(Imidazol-4-yl)glycerol 3-phosphate -> H2O + 3-(Imidazol-4-yl)-2-oxopropyl phosphate  (cytosol)
   Genes: k141_41_31

5. Histidinol phosphate transaminase (HSTPTr), EC 2.6.1.9
   L-Glutamate + 3-(Imidazol-4-yl)-2-oxopropyl phosphate <-> 2-Oxoglutarate + L-Histidinol phosphate  (cytosol)
   Genes: k141_41_30

6. Ornithine transaminase (ORNTA_1), EC 2.6.1.13
   2-Oxoglutarate + L Ornithine -> L-Glutamate 5-semialdehyde + L-Glutamate  (cytosol)
   Genes: k141_38_13

7. Imidazolonepropionase (IZPN_1), EC 3.5.2.7
   4-Imidazolone-5-propanoate + H2O -> N-Formimidoyl-L-glutamate  (cytosol)
   Genes: k141_34_16

8. Ornithine carbamoyltransferase (OCBT_1), EC 2.1.3.3
   Carbamoyl phosphate + L Ornithine <-> L-Citrulline + H+ + Phosphate  (cytosol)
   Genes: k141_3_36

9. Phosphoribosyl AMP cyclohydrolase (PRAMPC_1), EC 3.5.4.19
   H2O + 1-(5-Phosphoribosyl)-AMP -> 1-(5-Phosphoribosyl)-5-[(5-phosphoribosylamino)methylideneamino]imidazole-4-carboxamide  (cytosol)
   Genes: k141_41_35

10. Tryptophanase  L cysteine (TRPAS1), EC 4.4.1.1, 4.4.1.28, 4.4.1.8
   L-Cysteine + H2O -> Hydrogen sulfide + Ammonium + Pyruvate  (cytosol)
   Genes: k141_61_127

11. 2 keto 4 methylthiobutyrate transamination (UNK5)
   2-keto-4-methylthiobutyrate + L-Aspartate -> L-Methionine + Oxaloacetate  (cytosol)
   Genes: k141_34_40

12. L methionine S oxide reductase  H2O2 (METSR_S2)
   Hydrogen peroxide + L-Methionine -> H2O + L Methionine S oxide  (cytosol)
   Genes: k141_34_17

13. L methionine S oxide reductase  trdrd (METSR_S1), EC 1.8.4.13, 1.8.4.14
   L Methionine S oxide + Reduced thioredoxin -> H2O + L-Methionine + Oxidized thioredoxin  (cytosol)
   Genes: k141_34_17